One subsystem of SRR9222180.asm1 (Gibbons-Lab/2021_microbiome_course_data), a genome-scale metabolic model of an organism or community that the file does not name: 72 reactions and 2 genes.
The model file names no subsystems; reactions are grouped by the subsystem or pathway that their identifiers have in BiGG, VMH, KEGG or MetaCyc, so a group may be only a fragment of its pathway.

- (R)-3-Hydroxyoctanoyl-[acyl-carrier protein] + Coenzyme A <=> Acyl carrier protein + (R)-Hydroxyoctanoyl-CoA in the cytosol. 3 Hydroxyacyl ACPCoA Transacylase, no gene assigned.
- (R)-Hydroxyoctanoyl-CoA + H2O => 3 hydroxyoctanoic acid + Coenzyme A + H+ in the cytosol. R hydroxy acyl CoA thioesterase  C80, no gene assigned.
- 3 hydroxyoctanoic acid + ATP + Coenzyme A => (R)-Hydroxyoctanoyl-CoA + AMP + Diphosphate in the cytosol. R 3 Hydroxyacid Acyl CoA Synthetase  C80, encoded by k141_403_94.
- 3-Oxooctanoyl-CoA + H+ + Nicotinamide adenine dinucleotide phosphate - reduced <=> (R)-Hydroxyoctanoyl-CoA + Nicotinamide adenine dinucleotide phosphate in the cytosol. 3R  3 Hydroxyacyl CoANADP oxidoreductase (EC 1.1.1.36), encoded by k141_864_84.
- ATP + (R)-3-Hydroxybutanoate + Coenzyme A => (R)-3-Hydroxybutyryl-CoA + AMP + Diphosphate in the cytosol. R 3 Hydroxyacid Acyl CoA Synthetase  C40, encoded by k141_403_94.
- 3-Oxodecanoyl-CoA + H+ + Nicotinamide adenine dinucleotide phosphate - reduced <=> (R)-Hydroxydecanoyl-CoA + Nicotinamide adenine dinucleotide phosphate in the cytosol. 3R  3 Hydroxyacyl CoANADP oxidoreductase (EC 1.1.1.36), encoded by k141_864_84.
- (R)-Hydroxydecanoyl-CoA + H2O => 3 hydroxydecanoic acid + Coenzyme A + H+ in the cytosol. R hydroxy acyl CoA thioesterase  C100, no gene assigned.
- 3 hydroxydecanoic acid + ATP + Coenzyme A => (R)-Hydroxydecanoyl-CoA + AMP + Diphosphate in the cytosol. R 3 Hydroxyacid Acyl CoA Synthetase  C100, encoded by k141_403_94.
- 3 oxo 4Z decenoyl CoA + H+ + Nicotinamide adenine dinucleotide phosphate - reduced <=> 3 Hydroxy 4Z decenoyl CoA + Nicotinamide adenine dinucleotide phosphate in the cytosol. 3R  3 Hydroxyacyl CoANADP oxidoreductase, encoded by k141_864_84.
- 3 Hydroxy 4Z decenoyl CoA <=> 2 trans 4 cis decadienoyl CoA + H2O in the cytosol. 3 hydroxyacyl Coa dehydratase   R  3 hydroxy  4Z  decenyl CoA, no gene assigned.
- 3 Hydroxy 4Z decenoyl CoA + H2O => 3 Hydroxy 4Z decenic acid + Coenzyme A + H+ in the cytosol. R hydroxy phenyl acyl CoA thioesterase  C101, no gene assigned.
- 3 Hydroxy 4Z decenic acid + ATP + Coenzyme A => 3 Hydroxy 4Z decenoyl CoA + AMP + Diphosphate in the cytosol. R 3 Hydroxyacid Acyl CoA Synthetase  C101, encoded by k141_403_94.
- 3-Oxododecanoyl-CoA + H+ + Nicotinamide adenine dinucleotide phosphate - reduced <=> (R)-3-Hydroxydodecanoyl-CoA + Nicotinamide adenine dinucleotide phosphate in the cytosol. R  Hydroxyacyl CoANADP oxidoreductase, encoded by k141_864_84.
- (R)-3-Hydroxydodecanoyl-CoA + H2O => 3 Hydroxydodecanoic acid + Coenzyme A + H+ in the cytosol. R hydroxy acyl CoA thioesterase  C120, no gene assigned.
- 3 Hydroxydodecanoic acid + ATP + Coenzyme A => (R)-3-Hydroxydodecanoyl-CoA + AMP + Diphosphate in the cytosol. R 3 Hydroxyacid Acyl CoA Synthetase  C120, encoded by k141_403_94.
- 3 oxo 5Z dodedecenyl CoA + H+ + Nicotinamide adenine dinucleotide phosphate - reduced <=> (R)-Hydroxydodecanoyl-5-en-CoA + Nicotinamide adenine dinucleotide phosphate in the cytosol. R  Hydroxyacyl CoANADP oxidoreductase, encoded by k141_864_84.
- (R)-Hydroxydodecanoyl-5-en-CoA + H2O => 3 Hydroxydodecanoic 5 en acid + Coenzyme A + H+ in the cytosol. R hydroxy acyl CoA thioesterase  C121, no gene assigned.
- 3 Hydroxydodecanoic 5 en acid + ATP + Coenzyme A => (R)-Hydroxydodecanoyl-5-en-CoA + AMP + Diphosphate in the cytosol. R 3 Hydroxyacid Acyl CoA Synthetase  C121, encoded by k141_403_94.
- 3 oxo 6Z dodedecenyl CoA + H+ + Nicotinamide adenine dinucleotide phosphate - reduced <=> 3 hydroxy 6Z dodedecenyl CoA + Nicotinamide adenine dinucleotide phosphate in the cytosol. R  Hydroxyacyl CoANADP oxidoreductase, encoded by k141_864_84.
- 3 hydroxy 6Z dodedecenyl CoA + H2O => 3 Hydroxydodecanoic 6 en acid + Coenzyme A + H+ in the cytosol. R hydroxy acyl CoA thioesterase  C121d6, no gene assigned.
- 3 Hydroxydodecanoic 6 en acid + ATP + Coenzyme A => 3 hydroxy 6Z dodedecenyl CoA + AMP + Diphosphate in the cytosol. R 3 Hydroxyacid Acyl CoA Synthetase  C121d6, encoded by k141_403_94.
- 3-Oxotetradecanoyl-CoA + H+ + Nicotinamide adenine dinucleotide phosphate - reduced <=> (R)-3-hydroxytetradecanoyl-coa + Nicotinamide adenine dinucleotide phosphate in the cytosol. 3R  3 Hydroxyacyl CoANADP oxidoreductase (EC 1.1.1.36), encoded by k141_864_84.
- (R)-3-hydroxytetradecanoyl-coa + H2O => 3 Hydroxytetradecanoic acid + Coenzyme A + H+ in the cytosol. R hydroxy acyl CoA thioesterase  C140, no gene assigned.
- 3 Hydroxytetradecanoic acid + ATP + Coenzyme A => (R)-3-hydroxytetradecanoyl-coa + AMP + Diphosphate in the cytosol. R 3 Hydroxyacid Acyl CoA Synthetase  C140, encoded by k141_403_94.
- 3 oxo 5Z tetradecenyl CoA + H+ + Nicotinamide adenine dinucleotide phosphate - reduced <=> 3 hydroxy 5Z tetradecenyl CoA + Nicotinamide adenine dinucleotide phosphate in the cytosol. R  Hydroxyacyl CoANADP oxidoreductase, encoded by k141_864_84.
- 3 hydroxy 5Z tetradecenyl CoA + H2O => 3 hydroxy 5Z tetradecenic acid + Coenzyme A + H+ in the cytosol. R hydroxy acyl CoA thioesterase  C141, no gene assigned.
- 3 hydroxy 5Z tetradecenic acid + ATP + Coenzyme A => 3 hydroxy 5Z tetradecenyl CoA + AMP + Diphosphate in the cytosol. R 3 Hydroxyacid Acyl CoA Synthetase  C141, encoded by k141_403_94.
- 3 oxo 7Z tetradecenyl CoA + H+ + Nicotinamide adenine dinucleotide phosphate - reduced <=> (R)-3-hydroxy-cis-myristol-7-eoyl-CoA + Nicotinamide adenine dinucleotide phosphate in the cytosol. R  Hydroxyacyl CoANADP oxidoreductase, encoded by k141_864_84.
- (R)-3-hydroxy-cis-myristol-7-eoyl-CoA + H2O => 3 hydroxy cis myristol 7 en + Coenzyme A + H+ in the cytosol. R hydroxy acyl CoA thioesterase  C141, no gene assigned.
- 3 hydroxy cis myristol 7 en + ATP + Coenzyme A => (R)-3-hydroxy-cis-myristol-7-eoyl-CoA + AMP + Diphosphate in the cytosol. R 3 Hydroxyacid Acyl CoA Synthetase  C141, encoded by k141_403_94.
- 3 oxo 5Z 8Z tetradec dienyl CoA + H+ + Nicotinamide adenine dinucleotide phosphate - reduced <=> 3 hydroxy 5Z 8Z tetradecedienyl CoA + Nicotinamide adenine dinucleotide phosphate in the cytosol. R  Hydroxyacyl CoANADP oxidoreductase, encoded by k141_864_84.
- 3 hydroxy 5Z 8Z tetradecedienyl CoA + H2O => 3 hydroxy 5Z 8Z tetradecedienic acid + Coenzyme A + H+ in the cytosol. R hydroxy acyl CoA thioesterase  C142, no gene assigned.
- 3 hydroxy 5Z 8Z tetradecedienic acid + ATP + Coenzyme A => 3 hydroxy 5Z 8Z tetradecedienyl CoA + AMP + Diphosphate in the cytosol. R 3 Hydroxyacid Acyl CoA Synthetase  C142, encoded by k141_403_94.
- 3-Oxohexanoyl-CoA + H+ + Nicotinamide adenine dinucleotide phosphate - reduced <=> (R)-Hydroxyhexanoyl-CoA + Nicotinamide adenine dinucleotide phosphate in the cytosol. 3R  3 Hydroxyacyl CoANADP oxidoreductase (EC 1.1.1.36), encoded by k141_864_84.
- (R)-Hydroxyhexanoyl-CoA + H2O => 3 hydroxyhexanoic acid + Coenzyme A + H+ in the cytosol. R hydroxy acyl CoA thioesterase  C60, no gene assigned.
- 3 hydroxyhexanoic acid + ATP + Coenzyme A => (R)-Hydroxyhexanoyl-CoA + AMP + Diphosphate in the cytosol. R 3 Hydroxyacid Acyl CoA Synthetase  C60, encoded by k141_403_94.
- 3 oxoheptanoyl CoA + H+ + Nicotinamide adenine dinucleotide phosphate - reduced <=> 3 Hydroxyheptanoyl CoA + Nicotinamide adenine dinucleotide phosphate in the cytosol. 3R  3 Hydroxyacyl CoANADP oxidoreductase, encoded by k141_864_84.
- 3 Hydroxyheptanoyl CoA + H2O => 3 hydroxyheptanoic acid + Coenzyme A + H+ in the cytosol. R hydroxy acyl CoA thioesterase  C70, no gene assigned.
- 3 hydroxyheptanoic acid + ATP + Coenzyme A => 3 Hydroxyheptanoyl CoA + AMP + Diphosphate in the cytosol. R 3 Hydroxyacid Acyl CoA Synthetase  C70, encoded by k141_403_94.
- 3 Oxononanoyl CoA + H+ + Nicotinamide adenine dinucleotide phosphate - reduced <=> 3 Hydroxynonanoyl CoA + Nicotinamide adenine dinucleotide phosphate in the cytosol. 3R  3 Hydroxyacyl CoANADP oxidoreductase, encoded by k141_864_84.
- 3 Hydroxynonanoyl CoA + H2O => 3 hydroxynonanoic acid + Coenzyme A + H+ in the cytosol. R hydroxy acyl CoA thioesterase  C90, no gene assigned.
- 3 hydroxynonanoic acid + ATP + Coenzyme A => 3 Hydroxynonanoyl CoA + AMP + Diphosphate in the cytosol. R 3 Hydroxyacid Acyl CoA Synthetase  C90, encoded by k141_403_94.
- 3 Oxophenyldecanoyl CoA + H+ + Nicotinamide adenine dinucleotide phosphate - reduced <=> 3 Hydroxyphenyldecanoyl CoA + Nicotinamide adenine dinucleotide phosphate in the cytosol. R  Hydroxyacyl CoANADP oxidoreductase, encoded by k141_864_84.
- 3 Hydroxyphenyldecanoyl CoA + H2O => 3 Hydroxy 10 phenyldecanoic acid + Coenzyme A + H+ in the cytosol. R hydroxy phenyl acyl CoA thioesterase  Phenyl C100, no gene assigned.
- 3 Hydroxy 10 phenyldecanoic acid + ATP + Coenzyme A => 3 Hydroxyphenyldecanoyl CoA + AMP + Diphosphate in the cytosol. R 3 Hydroxyacid Acyl CoA Synthetase  Phenyl C100, encoded by k141_403_94.
- 3 Oxophenylbutanoyl CoA + H+ + Nicotinamide adenine dinucleotide phosphate - reduced <=> 3 Hydroxyphenylbutanoyl CoA + Nicotinamide adenine dinucleotide phosphate in the cytosol. R  Hydroxyacyl CoANADP oxidoreductase, encoded by k141_864_84.
- 3 Hydroxyphenylbutanoyl CoA + H2O => 3 Hydroxyphenylbutanoic acid + Coenzyme A + H+ in the cytosol. R hydroxy phenyl acyl CoA thioesterase  Phenyl C40, no gene assigned.
- 3 Hydroxyphenylbutanoic acid + ATP + Coenzyme A => 3 Hydroxyphenylbutanoyl CoA + AMP + Diphosphate in the cytosol. R 3 Hydroxyacid Acyl CoA Synthetase  Phenyl C40, encoded by k141_403_94.
- 3 Oxophenylpentanoyl CoA + H+ + Nicotinamide adenine dinucleotide phosphate - reduced <=> 3 Hydroxyphenylpentanoyl CoA + Nicotinamide adenine dinucleotide phosphate in the cytosol. R  Hydroxyacyl CoANADP oxidoreductase, encoded by k141_864_84.
- 3 Hydroxyphenylpentanoyl CoA + H2O => 3 Hydroxy 5 phenylpentanoic acic + Coenzyme A + H+ in the cytosol. R hydroxy phenyl acyl CoA thioesterase  Phenyl C50, no gene assigned.
- 3 Hydroxy 5 phenylpentanoic acic + ATP + Coenzyme A => 3 Hydroxyphenylpentanoyl CoA + AMP + Diphosphate in the cytosol. R 3 Hydroxyacid Acyl CoA Synthetase  Phenyl C50, encoded by k141_403_94.
- 3 Oxophenylhexanoyl CoA + H+ + Nicotinamide adenine dinucleotide phosphate - reduced <=> 3 Hydroxyphenylhexanoyl CoA + Nicotinamide adenine dinucleotide phosphate in the cytosol. R  Hydroxyacyl CoANADP oxidoreductase, encoded by k141_864_84.
- 3 Hydroxyphenylhexanoyl CoA + H2O => 3 Hydroxy 6 phenylhexanoic acid + Coenzyme A + H+ in the cytosol. R hydroxy phenyl acyl CoA thioesterase  Phenyl C60, no gene assigned.
- 3 Hydroxy 6 phenylhexanoic acid + ATP + Coenzyme A => 3 Hydroxyphenylhexanoyl CoA + AMP + Diphosphate in the cytosol. R 3 Hydroxyacid Acyl CoA Synthetase  Phenyl C60, encoded by k141_403_94.
- 3 Oxophenylheptanoyl CoA + H+ + Nicotinamide adenine dinucleotide phosphate - reduced <=> 3 Hydroxyphenylheptanoyl CoA + Nicotinamide adenine dinucleotide phosphate in the cytosol. R  Hydroxyacyl CoANADP oxidoreductase, encoded by k141_864_84.
- 3 Hydroxyphenylheptanoyl CoA + H2O => 3 Hydroxy 7 phenylheptanoic acid + Coenzyme A + H+ in the cytosol. R hydroxy phenyl acyl CoA thioesterase  Phenyl C70, no gene assigned.
- 3 Hydroxy 7 phenylheptanoic acid + ATP + Coenzyme A => 3 Hydroxyphenylheptanoyl CoA + AMP + Diphosphate in the cytosol. R 3 Hydroxyacid Acyl CoA Synthetase  Phenyl C70, encoded by k141_403_94.
- 3 Oxophenyloctanoyl CoA + H+ + Nicotinamide adenine dinucleotide phosphate - reduced <=> 3 Hydroxyphenyloctanoyl CoA + Nicotinamide adenine dinucleotide phosphate in the cytosol. R  Hydroxyacyl CoANADP oxidoreductase, encoded by k141_864_84.
- 3 Hydroxyphenyloctanoyl CoA + H2O => 3 Hydroxy 8 phenyloctanoic acid + Coenzyme A + H+ in the cytosol. R hydroxy phenyl acyl CoA thioesterase  Phenyl C80, no gene assigned.
- 3 Hydroxy 8 phenyloctanoic acid + ATP + Coenzyme A => 3 Hydroxyphenyloctanoyl CoA + AMP + Diphosphate in the cytosol. R 3 Hydroxyacid Acyl CoA Synthetase  Phenyl C80, encoded by k141_403_94.
- 3 Oxophenylnonanoyl CoA + H+ + Nicotinamide adenine dinucleotide phosphate - reduced <=> 3 Hydroxyphenylnonanoyl CoA + Nicotinamide adenine dinucleotide phosphate in the cytosol. R  Hydroxyacyl CoANADP oxidoreductase, encoded by k141_864_84.
- 3 Hydroxyphenylnonanoyl CoA + H2O => 3 Hydroxy 9 phenylnonanoic acid + Coenzyme A + H+ in the cytosol. R hydroxy phenyl acyl CoA thioesterase  Phenyl C90, no gene assigned.
- 3 Hydroxy 9 phenylnonanoic acid + ATP + Coenzyme A => 3 Hydroxyphenylnonanoyl CoA + AMP + Diphosphate in the cytosol. R 3 Hydroxyacid Acyl CoA Synthetase  Phenyl C90, encoded by k141_403_94.
- 3 Oxo 6 acetylthiohexanoyl CoA + H+ + Nicotinamide adenine dinucleotide phosphate - reduced <=> 3 Hydroxy 6 acetylthiohexanoyl CoA + Nicotinamide adenine dinucleotide phosphate in the cytosol. R  Hydroxyacyl CoANADP oxidoreductase, encoded by k141_864_84.
- 3 Hydroxy 6 acetylthiohexanoyl CoA + H2O => 3 Hydroxy 6acetylthiohexanoic acid + Coenzyme A + H+ in the cytosol. R hydroxy acetylthio acyl CoA thioesterase  Acetylthio C60, no gene assigned.
- 3 Hydroxy 6acetylthiohexanoic acid + ATP + Coenzyme A => 3 Hydroxy 6 acetylthiohexanoyl CoA + AMP + Diphosphate in the cytosol. R 3 Hydroxyacid Acyl CoA Synthetase  Acetylthio C60, encoded by k141_403_94.
- 3 Hydroxyhexadecanoic acid + ATP + Coenzyme A => 3 Hydroxyhexadecanoyl CoA + AMP + Diphosphate in the cytosol. R 3 Hydroxyacid Acyl CoA Synthetase  C160, encoded by k141_403_94.
- 3 Hydroxyhexadecanoyl CoA + H2O => 3 Hydroxyhexadecanoic acid + Coenzyme A + H+ in the cytosol. R hydroxy acyl CoA thioesterase  C160, no gene assigned.
- 3 Hydroxypentanoic acid + ATP + Coenzyme A => 3 Hydroxpypentoyl CoA + AMP + Diphosphate in the cytosol. R 3 Hydroxyacid Acyl CoA Synthetase  C50, encoded by k141_403_94.
- 3 Hydroxpypentoyl CoA + H2O => 3 Hydroxypentanoic acid + Coenzyme A + H+ in the cytosol. R hydroxy acyl CoA thioesterase  C50, no gene assigned.
- 3 Hydroxy 4 acetylthiobutanoic acid + ATP + Coenzyme A => 3 Hydroxy 4 acetylthiobutanyl CoA + AMP + Diphosphate in the cytosol. R 3 Hydroxyacid Acyl CoA Synthetase  Acetylthio C40, encoded by k141_403_94.
- 3 Hydroxy 4 acetylthiobutanyl CoA + H2O => 3 Hydroxy 4 acetylthiobutanoic acid + Coenzyme A + H+ in the cytosol. R hydroxy acetylthio acyl CoA thioesterase  Acetylthio C40, no gene assigned.

Subsystem: PHAs Metabolism